bin_026 (David-Lee86/min-com-choc): L-ornithine biosynthesis II
Organism: an organism or community that the file does not name
4 reactions and 13 genes.

1. L-Glutamate:NAD+ oxidoreductase (deaminating)
   NAD(P)+ + H2O + L-glutamate <-> NAD(P)H + 2-oxoglutarate + ammonium + H+  (cytosol)
   Genes: (bin_026_contig192_22804_23058_+) or (bin_026_contig192_23208_23825_+) or (bin_026_contig192_22465_22749_+) or (bin_026_contig198_28379_28651_-)

2. Ornithine--oxo-glutarate aminotransferase
   L-ornithine + 2-oxoglutarate <-> L-glutamate + L-glutamate-5-semialdehyde  (cytosol)
   Genes: (bin_026_contig180_10918_11202_+) or (bin_026_contig38_3486_4046_-) or (bin_026_contig38_4170_4736_-)

3. ATP:L-glutamate 5-phosphotransferase
   L-glutamate + ATP -> γ-L-glutamyl 5-phosphate + ADP  (cytosol)
   Genes: (bin_026_contig339_5114_5323_+) or (bin_026_contig339_5304_5663_+) or (bin_026_contig339_4729_5088_+)

4. L-Glutamate-5-semialdehyde:NADP+ 5-oxidoreductase (phosphorylationg)
   γ-L-glutamyl 5-phosphate + NADPH + H+ -> L-glutamate-5-semialdehyde + phosphate + NADP+  (cytosol)
   Genes: (bin_026_contig339_6613_7128_+) or (bin_026_contig339_6454_6591_+) or (bin_026_contig339_6150_6404_+)